# Cardiolipin Biosynthesis CL(a-13:0/i-15:0/16:0/i-24:0) (PW406423)

Organism: Homo sapiens
Category: Metabolic

## Description
Cardiolipin (CL) is an important component of the inner mitochondrial membrane where it constitutes about 20% of the total lipid composition. It is essential for the optimal function of numerous enzymes that are involved in mitochondrial energy metabolism (Wikipedia). Cardiolipin biosynthesis occurs mainly in the mitochondria, but there also exists an alternative synthesis route for CDP-diacylglycerol that takes place in the endoplasmic reticulum. This second route may supplement this pathway. All membrane-localized enzymes are coloured dark green in the image. First, dihydroxyacetone phosphate (or glycerone phosphate) from glycolysis is used by the cytosolic enzyme glycerol-3-phosphate dehydrogenase [NAD(+)] to synthesize sn-glycerol 3-phosphate. Second, the mitochondrial outer membrane enzyme glycerol-3-phosphate acyltransferase esterifies an acyl-group to the sn-1 position of sn-glycerol 3-phosphate to form 1-acyl-sn-glycerol 3-phosphate (lysophosphatidic acid or LPA). Third, the enzyme 1-acyl-sn-glycerol-3-phosphate acyltransferase converts LPA into phosphatidic acid (PA or 1,2-diacyl-sn-glycerol 3-phosphate) by esterifying an acyl-group to the sn-2 position of the glycerol backbone. PA is then transferred to the inner mitochondrial membrane to continue cardiolipin synthesis. Fourth, magnesium-dependent phosphatidate cytidylyltransferase catalyzes the conversion of PA into CDP-diacylglycerol. Fifth, CDP-diacylglycerol--glycerol-3-phosphate 3-phosphatidyltransferase synthesizes phosphatidylglycerophosphate (PGP). Sixth, phosphatidylglycerophosphatase and protein-tyrosine phosphatase dephosphorylates PGP to form phosphatidylglycerol (PG). Last, cardiolipin synthase catalyzes the synthesis of cardiolipin by transferring a phosphatidyl group from a second CDP-diacylglycerol to PG. It requires a divalent metal cation cofactor.

## Proteins
Glycerol-3-phosphate dehydrogenase [NAD(+)], cytoplasmic (GPD1, P21695); 1-Acyl-sn-glycerol-3-phosphate acyltransferase epsilon (AGPAT5, Q9NUQ2); Phosphatidate cytidylyltransferase 2 (CDS2, O95674); CDP-diacylglycerol--glycerol-3-phosphate 3-phosphatidyltransferase, mitochondrial (PGS1, Q32NB8); Phosphatidylglycerophosphatase and protein-tyrosine phosphatase 1 (PTPMT1, Q8WUK0); Cardiolipin synthase (CRLS1, Q9UJA2); Glycerol-3-phosphate acyltransferase

## Genes in the diagram
GPAM

## Metabolites
Anteisotridecanoyl-CoA; CDP-DG(a-13:0/i-15:0); Coenzyme A; Cytidine monophosphate; Cytidine triphosphate; Dihydroxyacetone phosphate; Glycerol 3-phosphate; Hydrogen Ion; Isopentadecanoyl-CoA; LysoPA(a-13:0/0:0); NAD; NADH; PA(a-13:0/i-15:0); PG(16:0/16:0); PGP(a-13:0/i-15:0); Phosphate; Pyrophosphate; Water

## Reactions among these elements
1. Dihydroxyacetone phosphate + NADH => Glycerol 3-phosphate + NAD; enzyme: Glycerol-3-phosphate dehydrogenase [NAD(+)], cytoplasmic (GPD1)
2. Anteisotridecanoyl-CoA + Glycerol 3-phosphate => Coenzyme A + LysoPA(a-13:0/0:0); enzyme: Glycerol-3-phosphate acyltransferase (GPAM)
3. LysoPA(a-13:0/0:0) + Isopentadecanoyl-CoA => PA(a-13:0/i-15:0) + Coenzyme A; enzyme: 1-Acyl-sn-glycerol-3-phosphate acyltransferase epsilon (AGPAT5)
4. Cytidine triphosphate + PA(a-13:0/i-15:0) => Pyrophosphate + CDP-DG(a-13:0/i-15:0); enzyme: Phosphatidate cytidylyltransferase 2 (CDS2)
5. CDP-DG(a-13:0/i-15:0) + Glycerol 3-phosphate => PGP(a-13:0/i-15:0) + Cytidine monophosphate; enzyme: CDP-diacylglycerol--glycerol-3-phosphate 3-phosphatidyltransferase, mitochondrial (PGS1)

## References
PMID 16678169, PMID 21173190, PMID 22409430, PMID 18238778